One subsystem of ecoli_k12 (kshitijtandon/fisabio-gapseq-workshop), a genome-scale metabolic model of an organism or community that the file does not name: 4 reactions and 2 genes.

1. ATP:N-ribosylnicotinamide 5'-phosphotransferase, EC 2.7.1.22
   ATP + N-Ribosylnicotinamide => H+ + ADP + Nicotinamide ribonucleotide  (cytosol)
   Genes: NP_418807.4
   KEGG R02324; MetaNetX MNXR104069

2. ATP:nicotinamide-nucleotide adenylyltransferase, EC 2.7.7.1
   ATP + Nicotinamide ribonucleotide <=> PPi + NAD  (cytosol)
   Genes: NP_415172.1 or NP_418807.4
   KEGG R00137; MetaNetX MNXR95841

3. ATP:beta-D-ribosylnicotinate 5-phosphotransferase, EC 2.7.1.22
   ATP + Nicotinate D-ribonucleoside => H+ + ADP + Nicotinate ribonucleotide  (cytosol)
   Genes: NP_418807.4
   KEGG R03347; MetaNetX MNXR101960

4. ATP:nicotinamide-nucleotide adenylyltransferase, EC 2.7.7.1
   ATP + Nicotinate ribonucleotide <=> PPi + Deamido-NAD  (cytosol)
   Genes: NP_415172.1 or NP_418807.4
   KEGG R03005; MetaNetX MNXR101978

Subsystem: NAD salvage pathway IV (from nicotinamide riboside)